Cardiolipin Biosynthesis CL(10:0/12:0/12:0/a-25:0) (SMP0176450, PW178142)

Organism: Homo sapiens
Category: Metabolite Pathway / Metabolic

Summary
Cardiolipin (CL) is an important component of the inner mitochondrial membrane where it constitutes about 20% of the total lipid composition. It is essential for the optimal function of numerous enzymes that are involved in mitochondrial energy metabolism (Wikipedia). Cardiolipin biosynthesis occurs mainly in the mitochondria, but there also exists an alternative synthesis route for CDP-diacylglycerol that takes place in the endoplasmic reticulum. This second route may supplement this pathway. All membrane-localized enzymes are coloured dark green in the image. First, dihydroxyacetone phosphate (or glycerone phosphate) from glycolysis is used by the cytosolic enzyme glycerol-3-phosphate dehydrogenase [NAD(+)] to synthesize sn-glycerol 3-phosphate. Second, the mitochondrial outer membrane enzyme glycerol-3-phosphate acyltransferase esterifies an acyl-group to the sn-1 position of sn-glycerol 3-phosphate to form 1-acyl-sn-glycerol 3-phosphate (lysophosphatidic acid or LPA). Third, the enzyme 1-acyl-sn-glycerol-3-phosphate acyltransferase converts LPA into phosphatidic acid (PA or 1,2-diacyl-sn-glycerol 3-phosphate) by esterifying an acyl-group to the sn-2 position of the glycerol backbone. PA is then transferred to the inner mitochondrial membrane to continue cardiolipin synthesis. Fourth, magnesium-dependent phosphatidate cytidylyltransferase catalyzes the conversion of PA into CDP-diacylglycerol. Fifth, CDP-diacylglycerol--glycerol-3-phosphate 3-phosphatidyltransferase synthesizes phosphatidylglycerophosphate (PGP). Sixth, phosphatidylglycerophosphatase and protein-tyrosine phosphatase dephosphorylates PGP to form phosphatidylglycerol (PG). Last, cardiolipin synthase catalyzes the synthesis of cardiolipin by transferring a phosphatidyl group from a second CDP-diacylglycerol to PG. It requires a divalent metal cation cofactor.

Proteins
Glycerol-3-phosphate dehydrogenase [NAD(+)], cytoplasmic (GPD1, P21695); 1-Acyl-sn-glycerol-3-phosphate acyltransferase epsilon (AGPAT5, Q9NUQ2); Phosphatidate cytidylyltransferase 2 (CDS2, O95674); CDP-diacylglycerol--glycerol-3-phosphate 3-phosphatidyltransferase, mitochondrial (PGS1, Q32NB8); Phosphatidylglycerophosphatase and protein-tyrosine phosphatase 1 (PTPMT1, Q8WUK0); Cardiolipin synthase (CRLS1, Q9UJA2); Glycerol-3-phosphate acyltransferase

Genes in the diagram
GPAM

Metabolites
CDP-DG(10:0/12:0); Coenzyme A; Cytidine monophosphate; Cytidine triphosphate; Decanoyl-CoA; Dihydroxyacetone phosphate; Glycerol 3-phosphate; Hydrogen Ion; Lauroyl-CoA; LysoPA(10:0/0:0); NAD; NADH; PA(10:0/12:0); PG(16:0/16:0); PGP(10:0/12:0); Phosphate; Pyrophosphate; Water

Reactions among these elements
1. Dihydroxyacetone phosphate + NADH => Glycerol 3-phosphate + NAD; catalyst: Glycerol-3-phosphate dehydrogenase [NAD(+)], cytoplasmic (GPD1)
2. Decanoyl-CoA + Glycerol 3-phosphate => Coenzyme A + LysoPA(10:0/0:0); catalyst: Glycerol-3-phosphate acyltransferase (GPAM), glycerol-3-phosphate acyltransferase
3. LysoPA(10:0/0:0) + Lauroyl-CoA => Coenzyme A + PA(10:0/12:0); catalyst: 1-Acyl-sn-glycerol-3-phosphate acyltransferase epsilon

References
PMID 16678169, PMID 21173190, PMID 22409430, PMID 16460752, PMID 24549054, PMID 7772607, PMID 14702039, PMID 17974005